Lactobacillus casei 5b (Tjmoutinho/Lactobacillus): Geraniol degradation
Organism: Lacticaseibacillus casei 5b
3 reactions and 1 gene.
The model file names no subsystems; reactions are grouped by the subsystem or pathway that their identifiers have in BiGG, VMH, KEGG or MetaCyc, so a group may be only a fragment of its pathway.

reaction | equation | compartment | EC | gene rule | PMID
rxn07875 | H2O + NAD + Geranial <-> NADH + 2 H+ + Geranic acid | cytosol | 1.2.1.-, 1.2.1.86 | 1378069_._5_._peg_._1654 | -
rxn07876 | H2O + NAD + (R)-(+)-Citronellal <-> NADH + 2 H+ + Citronellate | cytosol | 1.2.1.- | 1378069_._5_._peg_._1654 | -
rxn07885 | H2O + NAD + (S)-(-)-Citronellal <-> NADH + 2 H+ + Citronellate | cytosol | 1.2.1.- | 1378069_._5_._peg_._1654 | -